Glycerophospholipid metabolism in Bilophila wadsworthia 3_1_6
Subsystem of AGORA 1.03 Bilophila wadsworthia 3_1_6, a genome-scale metabolic model of Bilophila wadsworthia 3_1_6. It holds 130 reactions and 15 genes.

1. 14-methyl-hexa-decanoyl-ACP[acyl-carrier-protein] transferase
   14-methyl-hexa-decanoyl-ACP + CoA <-> acyl carrier protein + fa12coa,Anteiso-C17:0 CoA Anteisoheptadecanoyl-CoA  (cytosol)
   Genes: 563192.3.peg.1580

2. 2-methylbutanoyl-CoA[acyl-carrier-protein] transferase
   2-methylbutanoyl-CoA(4-) + acyl carrier protein <-> 2-methylbutanoyl-ACP,2-methylbutyryl-ACP + CoA  (cytosol)
   Genes: 563192.3.peg.1580

3. 12-methyl-tetra-decanoyl-ACP[acyl-carrier-protein] transferase
   12-methyl-tetra-decanoyl-ACP + CoA <-> acyl carrier protein + fa4coa,Anteiso-C15:0 CoA Anteisopentadecanoyl-CoA  (cytosol)
   Genes: 563192.3.peg.1580

4. 2-methylpropionyl-CoA[acyl-carrier-protein] transferase
   acyl carrier protein + isobutyryl-CoA(4-) <-> 2-methylpropionyl-ACP,isobutyryl-ACP + CoA  (cytosol)
   Genes: 563192.3.peg.1580

5. 14-methyl-pentadecanoyl-ACP[acyl-carrier-protein] transferase
   14-methyl-pentadecanoyl-ACP + CoA <-> acyl carrier protein + fa6coa,Iso-C16:0 CoA Isohexadecanoyl-CoA  (cytosol)
   Genes: 563192.3.peg.1580

6. 15-methyl-hexa-decanoyl-ACP[acyl-carrier-protein] transferase
   15-methyl-hexa-decanoyl-ACP + CoA <-> acyl carrier protein + fa11coa, Iso-C17:0 CoA Isoheptadecanoyl-CoA  (cytosol)
   Genes: 563192.3.peg.1580

7. 13-methyl-tetra-decanoyl-ACP[acyl-carrier-protein] transferase
   13-methyl-tetra-decanoyl-ACP + CoA <-> acyl carrier protein + fa3coa,Iso-C15:0 CoA Isopentadecanoyl-CoA  (cytosol)
   Genes: 563192.3.peg.1580

8. 12-methyl-tridecanoyl-ACP[acyl-carrier-protein] transferase
   12-methyl-tridecanoyl-ACP + CoA <-> acyl carrier protein + fa1coa,Iso-C14:0 CoA Isotetradecanoyl-CoA  (cytosol)
   Genes: 563192.3.peg.1580

9. 3-methylbutanoyl-CoA[acyl-carrier-protein] transferase
   acyl carrier protein + Isovaleryl-CoA <-> 3-methylbutanoyl-ACP,isovaleryl-ACP + CoA  (cytosol)
   Genes: 563192.3.peg.1580

10. hexadecanoyl-ACP[acyl-carrier-protein] transferase
   CoA + Palmitoyl-ACP (n-C16:0ACP) <-> acyl carrier protein + Palmitoyl-CoA (n-C16:0CoA)  (cytosol)
   Genes: 563192.3.peg.1580

11. stearyl-ACP[acyl-carrier-protein] transferase
   CoA + Octadecanoyl-ACP (n-C18:0ACP) <-> acyl carrier protein + Stearoyl-CoA (n-C18:0CoA)  (cytosol)
   Genes: 563192.3.peg.1580

12. tetradecanoyl-ACP[acyl-carrier-protein] transferase
   CoA + Myristoyl-ACP (n-C14:0ACP) <-> acyl carrier protein + Tetradecanoyl-CoA (n-C14:0CoA)  (cytosol)
   Genes: 563192.3.peg.1580

13. myristoyl-1-acylglycerol-3-phosphate O-acyltransferase
   1-tetradecanoyl-sn-glycerol 3-phosphate + Tetradecanoyl-CoA (n-C14:0CoA) -> CoA + 1,2-ditetradecanoyl-sn-glycerol 3-phosphate  (cytosol)
   Genes: 563192.3.peg.3517

14. CDP-diacylglycerol synthetase (n-C14:0), EC 2.7.7.41
   CTP + H+ + 1,2-ditetradecanoyl-sn-glycerol 3-phosphate -> CDP-1,2-ditetradecanoylglycerol + Diphosphate  (cytosol)
   Genes: 563192.3.peg.980

15. Phosphatidylglycerol synthase (n-C14:0)
   CDP-1,2-ditetradecanoylglycerol + Glycerol 3-phosphate -> CMP + H+ + Phosphatidylglycerophosphate (ditetradecanoyl, n-C14:0)  (cytosol)
   Genes: 563192.3.peg.1549

16. phosphatidylglycerol phosphate phosphatase (n-C14:0)
   H2O + Phosphatidylglycerophosphate (ditetradecanoyl, n-C14:0) -> Phosphatidylglycerol (ditetradecanoyl, n-C14:0) + phosphate  (cytosol)
   Genes: 563192.3.peg.1895

17. Phosphatidylserine syntase (n-C14:0)
   CDP-1,2-ditetradecanoylglycerol + L-serine -> CMP + H+ + phosphatidylserine (ditetradecanoyl, n-C14:0)  (cytosol)
   Genes: 563192.3.peg.2310

18. Phosphatidylserine decarboxylase (n-C14:0)
   H+ + phosphatidylserine (ditetradecanoyl, n-C14:0) -> CO2 + phosphatidylethanolamine (ditetradecanoyl, n-C14:0)  (cytosol)
   Genes: 563192.3.peg.2311

19. stearoyl-1-acylglycerol-3-phosphate O-acyltransferase
   1-octadecanoyl-sn-glycerol 3-phosphate + Stearoyl-CoA (n-C18:0CoA) -> CoA + 1,2-dioctadecanoyl-sn-glycerol 3-phosphate  (cytosol)
   Genes: 563192.3.peg.3517

20. CDP-diacylglycerol synthetase (n-C18:0), EC 2.7.7.41
   CTP + H+ + 1,2-dioctadecanoyl-sn-glycerol 3-phosphate -> CDP-1,2-dioctadecanoylglycerol + Diphosphate  (cytosol)
   Genes: 563192.3.peg.980

21. Phosphatidylglycerol synthase (n-C18:0), EC 2.7.8.5
   CDP-1,2-dioctadecanoylglycerol + Glycerol 3-phosphate -> CMP + H+ + Phosphatidylglycerophosphate (dioctadecanoyl, n-C18:0)  (cytosol)
   Genes: 563192.3.peg.1549

22. phosphatidylglycerol phosphate phosphatase (n-C18:0), EC 3.1.3.27
   H2O + Phosphatidylglycerophosphate (dioctadecanoyl, n-C18:0) -> Phosphatidylglycerol (dioctadecanoyl, n-C18:0) + phosphate  (cytosol)
   Genes: 563192.3.peg.1895

23. Phosphatidylserine syntase (n-C18:0), EC 2.7.8.8
   CDP-1,2-dioctadecanoylglycerol + L-serine -> CMP + H+ + phosphatidylserine (dioctadecanoyl, n-C18:0)  (cytosol)
   Genes: 563192.3.peg.2310

24. Phosphatidylserine decarboxylase (n-C18:0), EC 4.1.1.65
   H+ + phosphatidylserine (dioctadecanoyl, n-C18:0) -> CO2 + phosphatidylethanolamine (dioctadecanoyl, n-C18:0)  (cytosol)
   Genes: 563192.3.peg.2311

25. palmitoyl-1-acylglycerol-3-phosphate O-acyltransferase
   1-hexadecanoyl-sn-glycerol 3-phosphate + Palmitoyl-CoA (n-C16:0CoA) -> CoA + 1,2-dihexadecanoyl-sn-glycerol 3-phosphate  (cytosol)
   Genes: 563192.3.peg.3517

26. CDP-diacylglycerol synthetase (n-C16:0), EC 2.7.7.41
   CTP + H+ + 1,2-dihexadecanoyl-sn-glycerol 3-phosphate -> CDP-1,2-dihexadecanoylglycerol + Diphosphate  (cytosol)
   Genes: 563192.3.peg.980

27. Phosphatidylglycerol synthase (n-C16:0), EC 2.7.8.5
   CDP-1,2-dihexadecanoylglycerol + Glycerol 3-phosphate -> CMP + H+ + Phosphatidylglycerophosphate (dihexadecanoyl, n-C16:0)  (cytosol)
   Genes: 563192.3.peg.1549

28. phosphatidylglycerol phosphate phosphatase (n-C16:0), EC 3.1.3.27
   H2O + Phosphatidylglycerophosphate (dihexadecanoyl, n-C16:0) -> Phosphatidylglycerol (dihexadecanoyl, n-C16:0) + phosphate  (cytosol)
   Genes: 563192.3.peg.1895

29. Phosphatidylserine syntase (n-C16:0), EC 2.7.8.8
   CDP-1,2-dihexadecanoylglycerol + L-serine -> CMP + H+ + phosphatidylserine (dihexadecanoyl, n-C16:0)  (cytosol)
   Genes: 563192.3.peg.2310

30. Phosphatidylserine decarboxylase (n-C16:0), EC 4.1.1.65
   H+ + phosphatidylserine (dihexadecanoyl, n-C16:0) -> CO2 + phosphatidylethanolamine (dihexadecanoyl, n-C16:0)  (cytosol)
   Genes: 563192.3.peg.2311

31. isotetradecanoyl-1-acylglycerol-3-phosphate O-acyltransferase
   1-isotetradecanoyl-sn-glycerol 3-phosphate (12-methyl-tridecanoyl, iso-C14) + fa1coa,Iso-C14:0 CoA Isotetradecanoyl-CoA -> CoA + H+ + 1,2-diisotetradecanoyl-sn-glycerol 3-phosphate (12-methyl-tridecanoyl, iso-C14)  (cytosol)
   Genes: 563192.3.peg.3517

32. isotetradecanoyl-phosphatidate cytidylyltransferase
   CTP + H+ + 1,2-diisotetradecanoyl-sn-glycerol 3-phosphate (12-methyl-tridecanoyl, iso-C14) -> CDP-1,2-diisotetradecanoylglycerol (12-methyl-tridecanoyl, iso-C14) + Diphosphate  (cytosol)
   Genes: 563192.3.peg.980

33. isotetradecanoyl-CDPdiacylglycerolsn-glycerol-3-phosphate 3-phosphatidyltransferase
   CDP-1,2-diisotetradecanoylglycerol (12-methyl-tridecanoyl, iso-C14) + Glycerol 3-phosphate -> CMP + H+ + Phosphatidylglycerophosphate (12-methyltridecanoyl, iso-C14)  (cytosol)
   Genes: 563192.3.peg.1549

34. isotetradecanoyl-Phosphatidylglycerophosphate phosphohydrolase
   H2O + Phosphatidylglycerophosphate (12-methyltridecanoyl, iso-C14) -> Phosphatidylglycerol (12-methyltridecanoyl, iso-C14) + phosphate  (cytosol)
   Genes: 563192.3.peg.1895

35. isotetradecanoyl-CDPdiacylglycerol-serine O-phosphatidyltransferase
   CDP-1,2-diisotetradecanoylglycerol (12-methyl-tridecanoyl, iso-C14) + L-serine -> CMP + H+ + Phosphatidylserine (12-methyl-tridecanoyl, iso-C14)  (cytosol)
   Genes: 563192.3.peg.2310

36. isotetradecanoyl-phosphatidylserine decarboxylase
   H+ + Phosphatidylserine (12-methyl-tridecanoyl, iso-C14) -> CO2 + Phosphatidylethanolamine (12-methyl-tridecanoyl, iso-C14)  (cytosol)
   Genes: 563192.3.peg.2311

37. isotetradecanoyl-glycerol-3-phosphate O-acyltransferase
   Glycerol 3-phosphate + H+ + fa1coa,Iso-C14:0 CoA Isotetradecanoyl-CoA -> 1-isotetradecanoyl-sn-glycerol 3-phosphate (12-methyl-tridecanoyl, iso-C14) + CoA  (cytosol)
   Genes: 563192.3.peg.2010 and 563192.3.peg.966

38. isopentadecanoyl-1-acylglycerol-3-phosphate O-acyltransferase
   1-isopentadecanoyl-sn-glycerol 3-phosphate (13-methyl-tetradecanoyl, iso-C15) + fa3coa,Iso-C15:0 CoA Isopentadecanoyl-CoA -> CoA + H+ + 1,2-diisopentadecanoyl-sn-glycerol 3-phosphate (13-methyl-tetradecanoyl, iso-C15)  (cytosol)
   Genes: 563192.3.peg.3517

39. isopentadecanoyl-phosphatidate cytidylyltransferase
   CTP + H+ + 1,2-diisopentadecanoyl-sn-glycerol 3-phosphate (13-methyl-tetradecanoyl, iso-C15) -> CDP-1,2-diisopentadecanoylglycerol (13-methyl-tetradecanoyl, iso-C15) + Diphosphate  (cytosol)
   Genes: 563192.3.peg.980

40. isopentadecanoyl-CDPdiacylglycerolsn-glycerol-3-phosphate 3-phosphatidyltransferase
   CDP-1,2-diisopentadecanoylglycerol (13-methyl-tetradecanoyl, iso-C15) + Glycerol 3-phosphate -> CMP + H+ + Phosphatidylglycerophosphate (13-methyltetradecanoyl, iso-C15)  (cytosol)
   Genes: 563192.3.peg.1549

41. isopentadecanoyl-Phosphatidylglycerophosphate phosphohydrolase
   H2O + Phosphatidylglycerophosphate (13-methyltetradecanoyl, iso-C15) -> Phosphatidylglycerol (13-methyltetradecanoyl, iso-C15) + phosphate  (cytosol)
   Genes: 563192.3.peg.1895

42. isopentadecanoyl-CDPdiacylglycerol-serine O-phosphatidyltransferase
   CDP-1,2-diisopentadecanoylglycerol (13-methyl-tetradecanoyl, iso-C15) + L-serine -> CMP + H+ + Phosphatidylserine (13-methyl-tetradecanoyl, iso-C15)  (cytosol)
   Genes: 563192.3.peg.2310

43. isopentadecanoyl-phosphatidylserine decarboxylase
   H+ + Phosphatidylserine (13-methyl-tetradecanoyl, iso-C15) -> CO2 + Phosphatidylethanolamine (13-methyl-tetradecanoyl, iso-C15)  (cytosol)
   Genes: 563192.3.peg.2311

44. isopentadecanoyl-glycerol-3-phosphate O-acyltransferase
   Glycerol 3-phosphate + H+ + fa3coa,Iso-C15:0 CoA Isopentadecanoyl-CoA -> 1-isopentadecanoyl-sn-glycerol 3-phosphate (13-methyl-tetradecanoyl, iso-C15) + CoA  (cytosol)
   Genes: 563192.3.peg.2010 and 563192.3.peg.966

45. isoheptadecanoyl-1-acylglycerol-3-phosphate O-acyltransferase
   1-isoheptadecanoyl-sn-glycerol 3-phosphate (15-methyl-hexadecanoyl, iso-C17) + fa11coa, Iso-C17:0 CoA Isoheptadecanoyl-CoA -> CoA + 1,2-diisoheptadecanoyl-sn-glycerol 3-phosphate (15-methyl-hexadecanoyl, iso-C17)  (cytosol)
   Genes: 563192.3.peg.3517

46. isoheptadecanoyl-phosphatidate cytidylyltransferase
   CTP + H+ + 1,2-diisoheptadecanoyl-sn-glycerol 3-phosphate (15-methyl-hexadecanoyl, iso-C17) -> CDP-1,2-diisoheptadecanoylglycerol (15-methyl-hexadecanoyl, iso-C17) + Diphosphate  (cytosol)
   Genes: 563192.3.peg.980

47. isoheptadecanoyl-CDPdiacylglycerolsn-glycerol-3-phosphate 3-phosphatidyltransferase
   CDP-1,2-diisoheptadecanoylglycerol (15-methyl-hexadecanoyl, iso-C17) + Glycerol 3-phosphate -> CMP + H+ + Phosphatidylglycerophosphate (15-methyl-hexadecanoyl, iso-C17)  (cytosol)
   Genes: 563192.3.peg.1549

48. isoheptadecanoyl-Phosphatidylglycerophosphate phosphohydrolase
   H2O + Phosphatidylglycerophosphate (15-methyl-hexadecanoyl, iso-C17) -> Phosphatidylglycerol (15-methyl-hexadecanoyl, iso-C17) + phosphate  (cytosol)
   Genes: 563192.3.peg.1895

49. isoheptadecanoyl-CDPdiacylglycerol-serine O-phosphatidyltransferase
   CDP-1,2-diisoheptadecanoylglycerol (15-methyl-hexadecanoyl, iso-C17) + L-serine -> CMP + H+ + Phosphatidylserine (15-methyl-hexadecanoyl, iso-C17)  (cytosol)
   Genes: 563192.3.peg.2310

50. isoheptadecanoyl-phosphatidylserine decarboxylase
   H+ + Phosphatidylserine (15-methyl-hexadecanoyl, iso-C17) -> CO2 + Phosphatidylethanolamine (15-methyl-hexadecanoyl, iso-C17)  (cytosol)
   Genes: 563192.3.peg.2311

51. isoheptadecanoyl-glycerol-3-phosphate O-acyltransferase
   Glycerol 3-phosphate + fa11coa, Iso-C17:0 CoA Isoheptadecanoyl-CoA -> 1-isoheptadecanoyl-sn-glycerol 3-phosphate (15-methyl-hexadecanoyl, iso-C17) + CoA  (cytosol)
   Genes: 563192.3.peg.2010 and 563192.3.peg.966

52. isohexadecanoyl-1-acylglycerol-3-phosphate O-acyltransferase
   1-isohexadecanoyl-sn-glycerol 3-phosphate (14-methyl-pentadecanoyl, iso-C16) + fa6coa,Iso-C16:0 CoA Isohexadecanoyl-CoA -> CoA + H+ + 1,2-diisohexadecanoyl-sn-glycerol 3-phosphate (14-methyl-pentadecanoyl, iso-C16)  (cytosol)
   Genes: 563192.3.peg.3517

53. isohexadecanoyl-phosphatidate cytidylyltransferase
   CTP + H+ + 1,2-diisohexadecanoyl-sn-glycerol 3-phosphate (14-methyl-pentadecanoyl, iso-C16) -> CDP-1,2-diisohexadecanoylglycerol (14-methyl-pentadecanoyl, iso-C16) + Diphosphate  (cytosol)
   Genes: 563192.3.peg.980

54. isohexadecanoyl-CDPdiacylglycerolsn-glycerol-3-phosphate 3-phosphatidyltransferase
   CDP-1,2-diisohexadecanoylglycerol (14-methyl-pentadecanoyl, iso-C16) + Glycerol 3-phosphate -> CMP + H+ + Phosphatidylglycerophosphate (14-methylpentadecanoyl, iso-C16)  (cytosol)
   Genes: 563192.3.peg.1549

55. isohexadecanoyl-Phosphatidylglycerophosphate phosphohydrolase
   H2O + Phosphatidylglycerophosphate (14-methylpentadecanoyl, iso-C16) -> Phosphatidylglycerol (14-methylpentadecanoyl, iso-C16) + phosphate  (cytosol)
   Genes: 563192.3.peg.1895

56. isohexadecanoyl-CDPdiacylglycerol-serine O-phosphatidyltransferase
   CDP-1,2-diisohexadecanoylglycerol (14-methyl-pentadecanoyl, iso-C16) + L-serine -> CMP + H+ + Phosphatidylserine (14-methyl-pentadecanoyl, iso-C16)  (cytosol)
   Genes: 563192.3.peg.2310

57. isohexadecanoyl-phosphatidylserine decarboxylase
   H+ + Phosphatidylserine (14-methyl-pentadecanoyl, iso-C16) -> CO2 + Phosphatidylethanolamine (14-methyl-pentadecanoyl, iso-C16)  (cytosol)
   Genes: 563192.3.peg.2311

58. isohexadecanoyl-glycerol-3-phosphate O-acyltransferase
   Glycerol 3-phosphate + H+ + fa6coa,Iso-C16:0 CoA Isohexadecanoyl-CoA -> 1-isohexadecanoyl-sn-glycerol 3-phosphate (14-methyl-pentadecanoyl, iso-C16) + CoA  (cytosol)
   Genes: 563192.3.peg.2010 and 563192.3.peg.966

59. anteisopentadecanoyl-1-acylglycerol-3-phosphate O-acyltransferase
   1-anteisopentadecanoyl-sn-glycerol 3-phosphate (12-methyl-tetradecanoyl, anteiso-C15) + fa4coa,Anteiso-C15:0 CoA Anteisopentadecanoyl-CoA -> CoA + H+ + 1,2-dianteisopentadecanoyl-sn-glycerol 3-phosphate (12-methyl-tetradecanoyl, anteiso-C15)  (cytosol)
   Genes: 563192.3.peg.3517

60. anteisopentadecanoyl-phosphatidate cytidylyltransferase
   CTP + H+ + 1,2-dianteisopentadecanoyl-sn-glycerol 3-phosphate (12-methyl-tetradecanoyl, anteiso-C15) -> CDP-1,2-dianteisopentadecanoylglycerol (12-methyl-tetradecanoyl, anteiso-C15) + Diphosphate  (cytosol)
   Genes: 563192.3.peg.980

61. anteisopentadecanoyl-CDPdiacylglycerolsn-glycerol-3-phosphate 3-phosphatidyltransferase
   CDP-1,2-dianteisopentadecanoylglycerol (12-methyl-tetradecanoyl, anteiso-C15) + Glycerol 3-phosphate -> CMP + H+ + Phosphatidylglycerophosphate (12-methyl-tetradecanoyl, anteiso-C15)  (cytosol)
   Genes: 563192.3.peg.1549

62. anteisopentadecanoyl-Phosphatidylglycerophosphate phosphohydrolase
   H2O + Phosphatidylglycerophosphate (12-methyl-tetradecanoyl, anteiso-C15) -> Phosphatidylglycerol (12-methyl-tetradecanoyl, anteiso-C15) + phosphate  (cytosol)
   Genes: 563192.3.peg.1895

63. anteisopentadecanoyl-CDPdiacylglycerol-serine O-phosphatidyltransferase
   CDP-1,2-dianteisopentadecanoylglycerol (12-methyl-tetradecanoyl, anteiso-C15) + L-serine -> CMP + H+ + Phosphatidylserine (12-methyl-tetradecanoyl, anteiso-C15)  (cytosol)
   Genes: 563192.3.peg.2310

64. anteisopentadecanoyl-phosphatidylserine decarboxylase
   H+ + Phosphatidylserine (12-methyl-tetradecanoyl, anteiso-C15) -> CO2 + Phosphatidylethanolamine (12-methyl-tetradecanoyl, anteiso-C15)  (cytosol)
   Genes: 563192.3.peg.2311

65. anteisopentadecanoyl-glycerol-3-phosphate O-acyltransferase
   fa4coa,Anteiso-C15:0 CoA Anteisopentadecanoyl-CoA + Glycerol 3-phosphate + H+ -> 1-anteisopentadecanoyl-sn-glycerol 3-phosphate (12-methyl-tetradecanoyl, anteiso-C15) + CoA  (cytosol)
   Genes: 563192.3.peg.2010 and 563192.3.peg.966

66. anteisoheptadecanoyl-1-acylglycerol-3-phosphate O-acyltransferase
   1-anteisoheptadecanoyl-sn-glycerol 3-phosphate (14-methyl-hexadecanoyl, anteiso-C17) + fa12coa,Anteiso-C17:0 CoA Anteisoheptadecanoyl-CoA -> CoA + 1,2-dianteisoheptadecanoyl-sn-glycerol 3-phosphate (14-methyl-hexadecanoyl, anteiso-C17)  (cytosol)
   Genes: 563192.3.peg.3517

67. anteisoheptadecanoyl-phosphatidate cytidylyltransferase
   CTP + H+ + 1,2-dianteisoheptadecanoyl-sn-glycerol 3-phosphate (14-methyl-hexadecanoyl, anteiso-C17) -> CDP-1,2-dianteisoheptadecanoylglycerol (14-methyl-hexadecanoyl, anteiso-C17) + Diphosphate  (cytosol)
   Genes: 563192.3.peg.980

68. anteisoheptadecanoyl-CDPdiacylglycerolsn-glycerol-3-phosphate 3-phosphatidyltransferase
   CDP-1,2-dianteisoheptadecanoylglycerol (14-methyl-hexadecanoyl, anteiso-C17) + Glycerol 3-phosphate -> CMP + H+ + Phosphatidylglycerophosphate (14-methyl-hexadecanoyl, anteiso-C17)  (cytosol)
   Genes: 563192.3.peg.1549

69. anteisoheptadecanoyl-Phosphatidylglycerophosphate phosphohydrolase
   H2O + Phosphatidylglycerophosphate (14-methyl-hexadecanoyl, anteiso-C17) -> Phosphatidylglycerol (14-methyl-hexadecanoyl, anteiso-C17) + phosphate  (cytosol)
   Genes: 563192.3.peg.1895

70. anteisoheptadecanoyl-CDPdiacylglycerol-serine O-phosphatidyltransferase
   CDP-1,2-dianteisoheptadecanoylglycerol (14-methyl-hexadecanoyl, anteiso-C17) + L-serine -> CMP + H+ + Phosphatidylserine (14-methyl-hexadecanoyl, anteiso-C17)  (cytosol)
   Genes: 563192.3.peg.2310

71. anteisoheptadecanoyl-phosphatidylserine decarboxylase
   H+ + Phosphatidylserine (14-methyl-hexadecanoyl, anteiso-C17) -> CO2 + Phosphatidylethanolamine (14-methyl-hexadecanoyl, anteiso-C17)  (cytosol)
   Genes: 563192.3.peg.2311

72. anteisoheptadecanoyl-glycerol-3-phosphate O-acyltransferase
   fa12coa,Anteiso-C17:0 CoA Anteisoheptadecanoyl-CoA + Glycerol 3-phosphate -> 1-anteisoheptadecanoyl-sn-glycerol 3-phosphate (14-methyl-hexadecanoyl, anteiso-C17) + CoA  (cytosol)
   Genes: 563192.3.peg.2010 and 563192.3.peg.966

73. diacylglycerol kinase (n-C12:0)
   1,2-Diacyl-sn-glycerol (didodecanoyl, n-C12:0) + ATP -> ADP + H+ + 1,2-didodecanoyl-sn-glycerol 3-phosphate  (cytosol)
   Genes: 563192.3.peg.888

74. CDP-diacylglycerol synthetase (n-C12:0), EC 2.7.7.41
   CTP + H+ + 1,2-didodecanoyl-sn-glycerol 3-phosphate -> CDP-1,2-didodecanoylglycerol + Diphosphate  (cytosol)
   Genes: 563192.3.peg.980

75. Phosphatidylglycerol synthase (n-C12:0), EC 2.7.8.5
   CDP-1,2-didodecanoylglycerol + Glycerol 3-phosphate -> CMP + H+ + Phosphatidylglycerophosphate (didodecanoyl, n-C12:0)  (cytosol)
   Genes: 563192.3.peg.1549

76. phosphatidylglycerol phosphate phosphatase (n-C14:0), EC 3.1.3.27
   H2O + Phosphatidylglycerophosphate (didodecanoyl, n-C12:0) -> Phosphatidylglycerol (didodecanoyl, n-C12:0) + phosphate  (cytosol)
   Genes: 563192.3.peg.1895

77. Phosphatidylserine syntase (n-C12:0), EC 2.7.8.8
   CDP-1,2-didodecanoylglycerol + L-serine -> CMP + H+ + phosphatidylserine (didodecanoyl, n-C12:0)  (cytosol)
   Genes: 563192.3.peg.2310

78. Phosphatidylserine decarboxylase (n-C12:0), EC 4.1.1.65
   H+ + phosphatidylserine (didodecanoyl, n-C12:0) -> CO2 + phosphatidylethanolamine (didodecanoyl, n-C12:0)  (cytosol)
   Genes: 563192.3.peg.2311

79. diacylglycerol kinase (n-C14:0)
   1,2-Diacyl-sn-glycerol (ditetradecanoyl, n-C14:0) + ATP -> ADP + H+ + 1,2-ditetradecanoyl-sn-glycerol 3-phosphate  (cytosol)
   Genes: 563192.3.peg.888

80. diacylglycerol kinase (n-C14:1)
   1,2-Diacyl-sn-glycerol (ditetradec-7-enoyl, n-C14:1) + ATP -> ADP + H+ + 1,2-ditetradec-7-enoyl-sn-glycerol 3-phosphate  (cytosol)
   Genes: 563192.3.peg.888

81. CDP-diacylglycerol synthetase (n-C14:1), EC 2.7.7.41
   CTP + H+ + 1,2-ditetradec-7-enoyl-sn-glycerol 3-phosphate -> CDP-1,2-ditetradec-7-enoylglycerol + Diphosphate  (cytosol)
   Genes: 563192.3.peg.980

82. Phosphatidylglycerol synthase (n-C14:1)
   CDP-1,2-ditetradec-7-enoylglycerol + Glycerol 3-phosphate -> CMP + H+ + Phosphatidylglycerophosphate (ditetradec-7-enoyl, n-C14:1)  (cytosol)
   Genes: 563192.3.peg.1549

83. phosphatidylglycerol phosphate phosphatase (n-C14:1)
   H2O + Phosphatidylglycerophosphate (ditetradec-7-enoyl, n-C14:1) -> Phosphatidylglycerol (ditetradec-7-enoyl, n-C14:1) + phosphate  (cytosol)
   Genes: 563192.3.peg.1895

84. Phosphatidylserine syntase (n-C14:1)
   CDP-1,2-ditetradec-7-enoylglycerol + L-serine -> CMP + H+ + phosphatidylserine (ditetradec-7-enoyl, n-C14:1)  (cytosol)
   Genes: 563192.3.peg.2310

85. Phosphatidylserine decarboxylase (n-C14:1)
   H+ + phosphatidylserine (ditetradec-7-enoyl, n-C14:1) -> CO2 + phosphatidylethanolamine (ditetradec-7-enoyl, n-C14:1)  (cytosol)
   Genes: 563192.3.peg.2311

86. diacylglycerol kinase (n-C16:0), EC 2.7.1.107
   1,2-Diacyl-sn-glycerol (dihexadecanoyl, n-C16:0) + ATP -> ADP + H+ + 1,2-dihexadecanoyl-sn-glycerol 3-phosphate  (cytosol)
   Genes: 563192.3.peg.888

87. diacylglycerol kinase (n-C16:1)
   1,2-Diacyl-sn-glycerol (dihexadec-9-enoyl, n-C16:1) + ATP -> ADP + H+ + 1,2-dihexadec-9-enoyl-sn-glycerol 3-phosphate  (cytosol)
   Genes: 563192.3.peg.888

88. CDP-diacylglycerol synthetase (n-C16:1), EC 2.7.7.41
   CTP + H+ + 1,2-dihexadec-9-enoyl-sn-glycerol 3-phosphate -> CDP-1,2-dihexadec-9-enoylglycerol + Diphosphate  (cytosol)
   Genes: 563192.3.peg.980

89. Phosphatidylglycerol synthase (n-C16:1), EC 2.7.8.5
   CDP-1,2-dihexadec-9-enoylglycerol + Glycerol 3-phosphate -> CMP + H+ + Phosphatidylglycerophosphate (dihexadec-9-enoyl, n-C16:1)  (cytosol)
   Genes: 563192.3.peg.1549

90. phosphatidylglycerol phosphate phosphatase (n-C16:1), EC 3.1.3.27
   H2O + Phosphatidylglycerophosphate (dihexadec-9-enoyl, n-C16:1) -> Phosphatidylglycerol (dihexadec-9-enoyl, n-C16:1) + phosphate  (cytosol)
   Genes: 563192.3.peg.1895

91. Phosphatidylserine syntase (n-C16:1), EC 2.7.8.8
   CDP-1,2-dihexadec-9-enoylglycerol + L-serine -> CMP + H+ + phosphatidylserine (dihexadec-9-enoyl, n-C16:1)  (cytosol)
   Genes: 563192.3.peg.2310

92. Phosphatidylserine decarboxylase (n-C16:1), EC 4.1.1.65
   H+ + phosphatidylserine (dihexadec-9-enoyl, n-C16:1) -> CO2 + phosphatidylethanolamine (dihexadec-9enoyl, n-C16:1)  (cytosol)
   Genes: 563192.3.peg.2311

93. diacylglycerol kinase (n-C18:0)
   1,2-Diacyl-sn-glycerol (dioctadecanoyl, n-C18:0) + ATP -> ADP + H+ + 1,2-dioctadecanoyl-sn-glycerol 3-phosphate  (cytosol)
   Genes: 563192.3.peg.888

94. diacylglycerol kinase (n-C18:1)
   1,2-Diacyl-sn-glycerol (dioctadec-11-enoyl, n-C18:1) + ATP -> ADP + H+ + 1,2-dioctadec-11-enoyl-sn-glycerol 3-phosphate  (cytosol)
   Genes: 563192.3.peg.888

95. CDP-diacylglycerol synthetase (n-C18:1), EC 2.7.7.41
   CTP + H+ + 1,2-dioctadec-11-enoyl-sn-glycerol 3-phosphate -> CDP-1,2-dioctadec-11-enoylglycerol + Diphosphate  (cytosol)
   Genes: 563192.3.peg.980

96. Phosphatidylglycerol synthase (n-C18:1), EC 2.7.8.5
   CDP-1,2-dioctadec-11-enoylglycerol + Glycerol 3-phosphate -> CMP + H+ + Phosphatidylglycerophosphate (dioctadec-11-enoyl, n-C18:1)  (cytosol)
   Genes: 563192.3.peg.1549

97. phosphatidylglycerol phosphate phosphatase (n-C18:1), EC 3.1.3.27
   H2O + Phosphatidylglycerophosphate (dioctadec-11-enoyl, n-C18:1) -> Phosphatidylglycerol (dioctadec-11-enoyl, n-C18:1) + phosphate  (cytosol)
   Genes: 563192.3.peg.1895

98. Phosphatidylserine syntase (n-C18:1), EC 2.7.8.8
   CDP-1,2-dioctadec-11-enoylglycerol + L-serine -> CMP + H+ + phosphatidylserine (dioctadec-11-enoyl, n-C18:1)  (cytosol)
   Genes: 563192.3.peg.2310

99. Phosphatidylserine decarboxylase (n-C18:1), EC 4.1.1.65
   H+ + phosphatidylserine (dioctadec-11-enoyl, n-C18:1) -> CO2 + phosphatidylethanolamine (dioctadec-11-enoyl, n-C18:1)  (cytosol)
   Genes: 563192.3.peg.2311

100. Glycerophosphodiester Phosphodiesterase (Glycerophosphocholine), EC 3.1.4.2, 3.1.4.46
   sn-Glycero-3-phosphocholine + H2O -> Choline + Glycerol 3-phosphate + H+  (cytosol)
   Genes: 563192.3.peg.642

101. glycerol-3-phosphate acyltransferase (C12:0), EC 2.3.1.15
   Dodecanoyl-ACP (n-C12:0ACP) + Glycerol 3-phosphate -> 1-acyl-sn-glycerol 3-phosphate(2-) + acyl carrier protein  (cytosol)
   Genes: 563192.3.peg.2010 and 563192.3.peg.966

102. 1-tetradecanoyl-sn-glycerol 3-phosphate O-acyltransferase (n-C12:0), EC 2.3.1.51
   1-acyl-sn-glycerol 3-phosphate(2-) + Dodecanoyl-ACP (n-C12:0ACP) -> acyl carrier protein + 1,2-didodecanoyl-sn-glycerol 3-phosphate  (cytosol)
   Genes: 563192.3.peg.3517

103. glycerol-3-phosphate acyltransferase (C14:0), EC 2.3.1.15
   Glycerol 3-phosphate + Myristoyl-ACP (n-C14:0ACP) -> 1-tetradecanoyl-sn-glycerol 3-phosphate + acyl carrier protein  (cytosol)
   Genes: 563192.3.peg.2010 and 563192.3.peg.966

104. 1-tetradecanoyl-sn-glycerol 3-phosphate O-acyltransferase (n-C14:0), EC 2.3.1.51
   1-tetradecanoyl-sn-glycerol 3-phosphate + Myristoyl-ACP (n-C14:0ACP) -> acyl carrier protein + 1,2-ditetradecanoyl-sn-glycerol 3-phosphate  (cytosol)
   Genes: 563192.3.peg.3517

105. glycerol-3-phosphate acyltransferase (C14:1), EC 2.3.1.15
   Glycerol 3-phosphate + cis-tetradec-7-enoyl-[acyl-carrier protein] (n-C14:1) -> 1-tetradec-7-enoyl-sn-glycerol 3-phosphate + acyl carrier protein  (cytosol)
   Genes: 563192.3.peg.2010 and 563192.3.peg.966

106. 1-tetradec-7-enoyl-sn-glycerol 3-phosphate O-acyltransferase (n-C14:1), EC 2.3.1.51
   1-tetradec-7-enoyl-sn-glycerol 3-phosphate + cis-tetradec-7-enoyl-[acyl-carrier protein] (n-C14:1) -> acyl carrier protein + 1,2-ditetradec-7-enoyl-sn-glycerol 3-phosphate  (cytosol)
   Genes: 563192.3.peg.3517

107. glycerol-3-phosphate acyltransferase (C16:0), EC 2.3.1.15
   Glycerol 3-phosphate + Palmitoyl-ACP (n-C16:0ACP) -> 1-hexadecanoyl-sn-glycerol 3-phosphate + acyl carrier protein  (cytosol)
   Genes: 563192.3.peg.2010 and 563192.3.peg.966

108. 1-hexadecanoyl-sn-glycerol 3-phosphate O-acyltransferase (n-C16:0), EC 2.3.1.51
   1-hexadecanoyl-sn-glycerol 3-phosphate + Palmitoyl-ACP (n-C16:0ACP) -> acyl carrier protein + 1,2-dihexadecanoyl-sn-glycerol 3-phosphate  (cytosol)
   Genes: 563192.3.peg.3517

109. glycerol-3-phosphate acyltransferase (C16:1), EC 2.3.1.15
   Glycerol 3-phosphate + cis-hexadec-9-enoyl-[acyl-carrier protein] (n-C16:1) -> 1-hexadec-9-enoyl-sn-glycerol 3-phosphate + acyl carrier protein  (cytosol)
   Genes: 563192.3.peg.2010 and 563192.3.peg.966

110. 1-hexadec-7-enoyl-sn-glycerol 3-phosphate O-acyltransferase (n-C16:1), EC 2.3.1.51
   1-hexadec-9-enoyl-sn-glycerol 3-phosphate + cis-hexadec-9-enoyl-[acyl-carrier protein] (n-C16:1) -> acyl carrier protein + 1,2-dihexadec-9-enoyl-sn-glycerol 3-phosphate  (cytosol)
   Genes: 563192.3.peg.3517

111. glycerol-3-phosphate acyltransferase (C18:0), EC 2.3.1.15
   Glycerol 3-phosphate + Octadecanoyl-ACP (n-C18:0ACP) -> 1-octadecanoyl-sn-glycerol 3-phosphate + acyl carrier protein  (cytosol)
   Genes: 563192.3.peg.2010 and 563192.3.peg.966

112. 1-octadecanoyl-sn-glycerol 3-phosphate O-acyltransferase (n-C18:0), EC 2.3.1.51
   1-octadecanoyl-sn-glycerol 3-phosphate + Octadecanoyl-ACP (n-C18:0ACP) -> acyl carrier protein + 1,2-dioctadecanoyl-sn-glycerol 3-phosphate  (cytosol)
   Genes: 563192.3.peg.3517

113. glycerol-3-phosphate acyltransferase (C18:1), EC 2.3.1.15
   Glycerol 3-phosphate + cis-octadec-11-enoyl-[acyl-carrier protein] (n-C18:1) -> 1-octadec-11-enoyl-sn-glycerol 3-phosphate + acyl carrier protein  (cytosol)
   Genes: 563192.3.peg.2010 and 563192.3.peg.966

114. 1-octadec-7-enoyl-sn-glycerol 3-phosphate O-acyltransferase (n-C18:1), EC 2.3.1.51
   1-octadec-11-enoyl-sn-glycerol 3-phosphate + cis-octadec-11-enoyl-[acyl-carrier protein] (n-C18:1) -> acyl carrier protein + 1,2-dioctadec-11-enoyl-sn-glycerol 3-phosphate  (cytosol)
   Genes: 563192.3.peg.3517

115. Glycerol-3-Phosphate Dehydrogenase (NAD), EC 1.1.1.8, 1.1.1.94
   Glycerol 3-phosphate + NAD+ <-> Dihydroxyacetone phosphate + H+ + NADH  (cytosol)
   Genes: 563192.3.peg.2576

116. Alkaline Phosphatase, EC 3.1.3, 3.1.3.1, 3.1.3.2
   Dihydroxyacetone phosphate + H2O -> glycerone + phosphate  (cytosol)
   Genes: 563192.3.peg.869

117. glycerol-3-phosphate dehydrogenase (NADP), EC 1.1.1.94
   Glycerol 3-phosphate + NADP+ <-> Dihydroxyacetone phosphate + H+ + NADPH  (cytosol)
   Genes: 563192.3.peg.2576

118. glycerol-3-phosphate dehydrogenase (ubiquinone-8)
   Glycerol 3-phosphate + Ubiquinone-8 -> Dihydroxyacetone phosphate + Ubiquinol-8  (cytosol)
   Genes: 563192.3.peg.844

119. glycerol-3-phosphate dehydrogenase (menaquinone-8)
   Glycerol 3-phosphate + Menaquinone 8 -> Dihydroxyacetone phosphate + Menaquinol 8  (cytosol)
   Genes: 563192.3.peg.844

120. glycerol-3-phosphate dehydrogenase (demethylmenaquinone-8), EC 1.1.99.5
   2-Demethylmenaquinone 8 + Glycerol 3-phosphate -> 2-Demethylmenaquinol 8 + Dihydroxyacetone phosphate  (cytosol)
   Genes: 563192.3.peg.844

121. glycerol 3 phosphate dehydrogenase FAD irreversible
   FAD + Glycerol 3-phosphate -> Dihydroxyacetone phosphate + FADH2  (cytosol)
   Genes: 563192.3.peg.844

122. Glycerophosphodiester phosphodiesterase (Glycerophosphoethanolamine), EC 3.1.4.2, 3.1.4.46
   sn-Glycero-3-phosphoethanolamine + H2O -> Ethanolamine + Glycerol 3-phosphate + H+  (cytosol)
   Genes: 563192.3.peg.642

123. Glycerophosphodiester phosphodiesterase (Glycerophosphoglycerol), EC 3.1.4.46
   Glycerophosphoglycerol + H2O -> Glycerol 3-phosphate + Glycerol + H+  (cytosol)
   Genes: 563192.3.peg.642

124. Glycerol Kinase, EC 2.7.1.30
   ATP + Glycerol -> ADP + Glycerol 3-phosphate + H+  (cytosol)
   Genes: 563192.3.peg.643

125. anteisoheptadecanoyl-Diacylglycerol kinase
   1,2-Dianteisoheptadecanoyl-sn-glycerol + ATP -> ADP + H+ + 1,2-dianteisoheptadecanoyl-sn-glycerol 3-phosphate (14-methyl-hexadecanoyl, anteiso-C17)  (cytosol)
   Genes: 563192.3.peg.888

126. anteisopentadecanoyl-Diacylglycerol kinase
   1,2-Dianteisopentadecanoyl-sn-glycerol + ATP -> ADP + H+ + 1,2-dianteisopentadecanoyl-sn-glycerol 3-phosphate (12-methyl-tetradecanoyl, anteiso-C15)  (cytosol)
   Genes: 563192.3.peg.888

127. isoheptadecanoyl-Diacylglycerol kinase
   1,2-Diisoheptadecanoyl-sn-glycerol + ATP -> ADP + H+ + 1,2-diisoheptadecanoyl-sn-glycerol 3-phosphate (15-methyl-hexadecanoyl, iso-C17)  (cytosol)
   Genes: 563192.3.peg.888

128. isohexadecanoyl-Diacylglycerol kinase
   1,2-Diisohexadecanoyl-sn-glycerol + ATP -> ADP + H+ + 1,2-diisohexadecanoyl-sn-glycerol 3-phosphate (14-methyl-pentadecanoyl, iso-C16)  (cytosol)
   Genes: 563192.3.peg.888

129. isopentadecanoyl-Diacylglycerol kinase
   1,2-Diisopentadecanoyl-sn-glycerol + ATP -> ADP + H+ + 1,2-diisopentadecanoyl-sn-glycerol 3-phosphate (13-methyl-tetradecanoyl, iso-C15)  (cytosol)
   Genes: 563192.3.peg.888

130. isotetradecanoyl-Diacylglycerol kinase
   1,2-Diisotetradecanoyl-sn-glycerol + ATP -> ADP + H+ + 1,2-diisotetradecanoyl-sn-glycerol 3-phosphate (12-methyl-tridecanoyl, iso-C14)  (cytosol)
   Genes: 563192.3.peg.888

Genes: 563192.3.peg.1580, 563192.3.peg.3517, 563192.3.peg.869, 563192.3.peg.888, 563192.3.peg.980, 563192.3.peg.2010, 563192.3.peg.966, 563192.3.peg.2576, 563192.3.peg.844, 563192.3.peg.643, 563192.3.peg.642, 563192.3.peg.1895, 563192.3.peg.1549, 563192.3.peg.2311, 563192.3.peg.2310